sucrose degradation IV (sucrose phosphorylase) in Faecalibacterium prausnitzii
Subsystem of Generated by homology with MetaCyc database (JunGeng/Microbiota-D3), a genome-scale metabolic model of Faecalibacterium prausnitzii. It holds 3 reactions and 3 genes.

reaction | equation | compartment | EC | gene rule | PMID
FRUCTOKINASE-RXN: fructokinase;ATP:D-fructose 6-phosphotransferase;manno(fructo)kinase | ATP + beta-D-fructofuranose → ADP + beta-D-fructofuranose 6-phosphate + H+ | system | 2.7.1.4 | WP_005934841.1 | -
PGLUCISOM-RXN: phosphohexose isomerase;phosphoglucose isomerase;glucose-6-phosphate isomerase;Glucose-6-phosphate isomerase;glucose 6-phosphate isomerase | D-glucose-6-phosphate ⇌ beta-D-fructofuranose 6-phosphate | system | 5.3.1.9 | WP_005932941.1 | -
PHOSPHOGLUCMUT-RXN: phosphoglucomutase;alpha-phosphoglucomutase | alpha-D-glucopyranose 1-phosphate ⇌ D-glucose-6-phosphate | system | 5.4.2.2 | WP_005933408.1 | -